Phenylpropanoid biosynthesis in Escherichia coli O104 H4 str 11 02092
Subsystem of AGORA2 Escherichia coli O104 H4 str 11 02092, a genome-scale metabolic model of Escherichia coli O104 H4 str 11 02092, version 2.01. It holds 4 reactions and 2 genes.

1. Coniferyl aldehyde:NADP oxidoreductase (CALDHOR)
   Coniferaldehyde + H2O + NADP+ ⇌ Ferulate + 2 H+ + NADPH  (cytosol)
   Genes: WP_000173200.1 or BAE64_RS01175

2. Coniferyl aldehyde:NAD oxidoreductase (CALDOR)
   Coniferaldehyde + H2O + NAD+ ⇌ Ferulate + 2 H+ + NADH  (cytosol)
   Genes: BAE64_RS01175 or WP_000173200.1

3. sinapoyl aldehyde:NADP oxidoreductase (SALDOR)
   H2O + NADP+ + Sinapaldehyde ⇌ 2 H+ + NADPH + Sinapate  (cytosol)
   Genes: BAE64_RS01175 or WP_000173200.1

4. sinapoyl aldehyde:NAD oxidoreductase (SPLALDOR)
   H2O + NAD+ + Sinapaldehyde ⇌ 2 H+ + NADH + Sinapate  (cytosol)
   Genes: BAE64_RS01175 or WP_000173200.1